A KEGG organism pathway
Organism: Acinetobacter sp. Z1 (Prokaryotes > Bacteria > other Gammaproteobacteria > Acinetobacter)
Derived from the reference map by orthology, which does not show that the pathway is active here.
Only part of this genome's gene assignments is listed here.

Reaction sequence 1 (genes listed for only part of it)
1. Phosphoenolpyruvate + D-Erythrose 4-phosphate => 2-Dehydro-3-deoxy-D-arabino-heptonate 7-phosphate. Reaction R01826.
2. 2-Dehydro-3-deoxy-D-arabino-heptonate 7-phosphate => 3-Dehydroquinate. 2-Dehydro-3-deoxy-D-arabino-heptonate 7-phosphate <=> 3-Dehydroquinate + Orthophosphate (R03083, EC 4.2.3.4). Catalysed by 3-dehydroquinate synthase: aroB (NGC85_01615).
3. 3-Dehydroquinate <=> 3-Dehydroshikimate. 3-Dehydroquinate <=> 3-Dehydroshikimate + H2O (R03084, EC 4.2.1.10). Catalysed by 3-dehydroquinate dehydratase I: aroD (NGC85_06710); 3-dehydroquinate dehydratase II: aroQ (NGC85_07515).
4. 3-Dehydroshikimate <=> Shikimate. Reaction R02413.
5. Shikimate => Shikimate 3-phosphate. ATP + Shikimate <=> ADP + Shikimate 3-phosphate (R02412, EC 2.7.1.71). Catalysed by shikimate kinase: aroK (NGC85_01610).
6. Shikimate 3-phosphate <=> 5-O-(1-Carboxyvinyl)-3-phosphoshikimate. Reaction R03460.
7. 5-O-(1-Carboxyvinyl)-3-phosphoshikimate => Chorismate. 5-O-(1-Carboxyvinyl)-3-phosphoshikimate <=> Chorismate + Orthophosphate (R01714, EC 4.2.3.5). Catalysed by chorismate synthase: aroC (NGC85_08435).

Reaction sequence 2 (genes listed for only part of it)
1. Chorismate => Anthranilate. Chorismate + Ammonia <=> Anthranilate + Pyruvate + H2O (R00985, EC 4.1.3.27). Catalysed by anthranilate synthase component I: trpE (NGC85_15415). Alternatively: Chorismate + L-Glutamine <=> Anthranilate + Pyruvate + L-Glutamate (R00986, EC 4.1.3.27). Catalysed by anthranilate synthase component I: trpE.
2. Anthranilate <=> N-(5-Phospho-D-ribosyl)anthranilate. Reaction R01073.
3. N-(5-Phospho-D-ribosyl)anthranilate <=> 1-(2-Carboxyphenylamino)-1-deoxy-D-ribulose 5-phosphate. Reaction R03509.
4. 1-(2-Carboxyphenylamino)-1-deoxy-D-ribulose 5-phosphate <=> Indoleglycerol phosphate. Reaction R03508.
5. Indoleglycerol phosphate <=> L-Tryptophan. L-Serine + Indoleglycerol phosphate <=> L-Tryptophan + D-Glyceraldehyde 3-phosphate + H2O (R02722, EC 4.2.1.20). Catalysed by tryptophan synthase alpha chain: trpA (NGC85_03210).

Reaction sequence 3
1. Chorismate <=> Prephenate (R01715, EC 5.4.99.5). Catalysed by chorismate mutase / prephenate dehydratase: pheA (NGC85_09105).
2. Prephenate => Phenylpyruvate. Prephenate <=> Phenylpyruvate + H2O + CO2 (R01373, EC 4.2.1.51). Catalysed by chorismate mutase / prephenate dehydratase: pheA.
3. Phenylpyruvate <=> L-Phenylalanine. L-Phenylalanine + 2-Oxoglutarate <=> Phenylpyruvate + L-Glutamate (R00694, EC 2.6.1.9). Catalysed by histidinol-phosphate aminotransferase: hisC (NGC85_13480).

Further reactions
  3-(4-Hydroxyphenyl)pyruvate <=> L-Tyrosine. L-Tyrosine + 2-Oxoglutarate <=> 3-(4-Hydroxyphenyl)pyruvate + L-Glutamate (R00734, EC 2.6.1.9). Catalysed by histidinol-phosphate aminotransferase: hisC.
  L-Arogenate => L-Phenylalanine. L-Arogenate <=> L-Phenylalanine + H2O + CO2 (R00691, EC 4.2.1.51). Catalysed by chorismate mutase / prephenate dehydratase: pheA.
  Indoleglycerol phosphate <=> Indole. Indoleglycerol phosphate <=> Indole + D-Glyceraldehyde 3-phosphate (R02340, EC 4.2.1.20). Catalysed by tryptophan synthase alpha chain: trpA.
  Indole => L-Tryptophan. L-Serine + Indole <=> L-Tryptophan + H2O (R00674, EC 4.2.1.20). Catalysed by tryptophan synthase alpha chain: trpA.

Name of this pathway: Phenylalanine, tyrosine and tryptophan biosynthesis - Acinetobacter sp. Z1
KEGG pathway acik00400
Class: Metabolism > Amino acid metabolism

Modules complete in this genome
  Shikimate pathway, phosphoenolpyruvate + erythrose-4P => chorismate (M00022)
  Tryptophan biosynthesis, chorismate => tryptophan (M00023)
  Phenylalanine biosynthesis, chorismate => phenylpyruvate => phenylalanine (M00024)
